One subsystem of output_orthofinder_from_IAI1 (PaulineGHG/aucomana), a genome-scale metabolic model of an organism or community that the file does not name: 6 reactions and 7 genes.

- ATP + a tRNAglu + L-glutamate → an L-glutamyl-[tRNAGlu] + diphosphate + AMP in the cytosol. glutamyl-tRNA synthetase, encoded by (CP000802_1_2526) or (CP000802_1_0724).
- an L-glutamyl-[tRNAGlu] + NADPH + H+ → (S)-4-amino-5-oxopentanoate + NADP+ + a tRNAglu in the cytosol. glutamyl tRNA reductase, encoded by CP000802_1_1309.
- (S)-4-amino-5-oxopentanoate → 5-aminolevulinate in the cytosol. glutamate-1-semialdehyde aminotransferase (aminomutase), encoded by CP000802_1_0158.
- 2 5-aminolevulinate → 2 H2O + H+ + porphobilinogen in the cytosol. porphobilinogen synthase, encoded by CP000802_1_0433.
- 4 porphobilinogen + H2O → preuroporphyrinogen + 4 ammonium in the cytosol. hydroxymethylbilane synthase, encoded by CP000802_1_4026.
- preuroporphyrinogen → H2O + uroporphyrinogen-III in the cytosol. uroporphyrinogen III synthase, encoded by CP000802_1_4025.

Subsystem: tetrapyrrole biosynthesis I (from glutamate)